One subsystem of Path2Models BMID000000141275, a genome-scale metabolic model of Mycoplasma penetrans (strain HF-2): 5 reactions and 2 genes.
The model assigns no subsystems; reactions are grouped by the KEGG pathway of their KEGG reaction, so a group may be only a fragment of its pathway. Arrows are two-way because the pipeline did not curate directions.

1. 3-(indol-3-yl)pyruvate carboxy-lyase [(2-indol-3-yl)acetaldehyde-forming], EC 4.1.1.43, 4.1.1.74
   H(+) + 3-(indol-3-yl)pyruvate <-> CO(2) + indole-3-acetaldehyde  (intracellular)
   Genes: MYPE6890

2. Indole-3-acetaldehyde:NAD+ oxidoreductase, EC 1.2.1.3
   H2O + indole-3-acetaldehyde + NAD(+) <-> 2 H(+) + NADH(2-) + indole-3-acetate  (intracellular)
   Genes: MYPE3920

3. 5-Hydroxyindoleacetaldehyde:NAD+ oxidoreductase, EC 1.2.1.3
   2 H(+) + NADH(2-) + (5-hydroxyindol-3-yl)acetate <-> (5-hydroxyindol-3-yl)acetaldehyde + H2O + NAD(+)  (intracellular)
   Genes: MYPE3920

4. 5-hydroxyindoleacetaldehyde:oxygen oxidoreductase, EC 1.2.3.1
   H(+) + (5-hydroxyindol-3-yl)acetate + hydrogen peroxide <-> (5-hydroxyindol-3-yl)acetaldehyde + H2O + dioxygen  (intracellular)
   Genes: MYPE3920

5. R04293
   H2O + quinolinate(2-) <-> cis,cis-2-amino-3-(3-oxoprop-1-enyl)but-2-enedioate  (intracellular)

Subsystem: Tryptophan metabolism